A KEGG organism pathway
Organism: Virgibacillus salarius (Prokaryotes > Bacteria > Bacilli > Virgibacillus)
Derived from the reference map by orthology, which does not show that the pathway is active here.
Only part of this genome's gene assignments is listed here.

Reaction sequence 1 (genes listed for only part of it):
1) Pyruvate => (S)-2-Acetolactate. (S)-2-Acetolactate + CO2 <=> 2 Pyruvate (R00226, EC 2.2.1.6). Catalysed by acetolactate synthase I/III small subunit: ilvN (PD280_11225).
2) (S)-2-Acetolactate <=> 3-Hydroxy-3-methyl-2-oxobutanoic acid (R05071, EC 1.1.1.86). Catalysed by ketol-acid reductoisomerase: ilvC (PD280_11230).
3) 3-Hydroxy-3-methyl-2-oxobutanoic acid => (R)-2,3-Dihydroxy-3-methylbutanoate. (R)-2,3-Dihydroxy-3-methylbutanoate + NADP+ <=> 3-Hydroxy-3-methyl-2-oxobutanoic acid + NADPH + H+ (R04440, EC 1.1.1.86). Catalysed by ketol-acid reductoisomerase: ilvC.
  Alternative to steps 2-3: (S)-2-Acetolactate => (R)-2,3-Dihydroxy-3-methylbutanoate. (R)-2,3-Dihydroxy-3-methylbutanoate + NADP+ <=> (S)-2-Acetolactate + NADPH + H+ (R04439, EC 1.1.1.86). Catalysed by ketol-acid reductoisomerase: ilvC.
4) (R)-2,3-Dihydroxy-3-methylbutanoate => 3-Methyl-2-oxobutanoic acid. (R)-2,3-Dihydroxy-3-methylbutanoate <=> 3-Methyl-2-oxobutanoic acid + H2O (R04441, EC 4.2.1.9). Catalysed by dihydroxy-acid dehydratase: ilvD (PD280_11215).
5) 3-Methyl-2-oxobutanoic acid <=> L-Valine. Reaction R01214.
6) New starting compound: 2-Oxobutanoate => (S)-2-Aceto-2-hydroxybutanoate. Pyruvate + 2-Oxobutanoate <=> (S)-2-Aceto-2-hydroxybutanoate + CO2 (R08648, EC 2.2.1.6). Catalysed by acetolactate synthase I/III small subunit: ilvN.
7) (S)-2-Aceto-2-hydroxybutanoate <=> (R)-3-Hydroxy-3-methyl-2-oxopentanoate (R05069, EC 1.1.1.86). Catalysed by ketol-acid reductoisomerase: ilvC.
8) (R)-3-Hydroxy-3-methyl-2-oxopentanoate => (R)-2,3-Dihydroxy-3-methylpentanoate. (R)-2,3-Dihydroxy-3-methylpentanoate + NADP+ <=> (R)-3-Hydroxy-3-methyl-2-oxopentanoate + NADPH + H+ (R05068, EC 1.1.1.86). Catalysed by ketol-acid reductoisomerase: ilvC.
9) (R)-2,3-Dihydroxy-3-methylpentanoate => (S)-3-Methyl-2-oxopentanoic acid. (R)-2,3-Dihydroxy-3-methylpentanoate <=> (S)-3-Methyl-2-oxopentanoic acid + H2O (R05070, EC 4.2.1.9). Catalysed by dihydroxy-acid dehydratase: ilvD.
10) (S)-3-Methyl-2-oxopentanoic acid <=> L-Isoleucine. Reaction R02199.

Further reactions:
  (R)-2-Methylmalate => 2-Methylmaleate. (R)-2-Methylmalate <=> 2-Methylmaleate + H2O (R03896, EC 4.2.1.35). Catalysed by 3-isopropylmalate/(R)-2-methylmalate dehydratase small subunit: leuD (PD280_11250).
  2-Methylmaleate => D-erythro-3-Methylmalate. 2-Methylmaleate + H2O <=> D-erythro-3-Methylmalate (R03898, EC 4.2.1.35). Catalysed by 3-isopropylmalate/(R)-2-methylmalate dehydratase small subunit: leuD.
  Oxaloacetate + Acetyl-CoA => Citrate. Citrate + CoA <=> Acetyl-CoA + H2O + Oxaloacetate (R00351, EC 2.3.3.1, 2.3.3.5). Catalysed by citrate synthase: mmgD (PD280_00620); 2-methylcitrate synthase: citZ (PD280_13990).
  alpha-Isopropylmalate => 2-Isopropylmaleate. alpha-Isopropylmalate <=> 2-Isopropylmaleate + H2O (R03968, EC 4.2.1.33). Catalysed by 3-isopropylmalate/(R)-2-methylmalate dehydratase small subunit: leuD.
  2-Isopropylmaleate => (2R,3S)-3-Isopropylmalate. (2R,3S)-3-Isopropylmalate <=> 2-Isopropylmaleate + H2O (R04001, EC 4.2.1.33). Catalysed by 3-isopropylmalate/(R)-2-methylmalate dehydratase small subunit: leuD.
  4-Phospho-L-aspartate => L-Aspartate 4-semialdehyde. L-Aspartate 4-semialdehyde + Orthophosphate + NADP+ <=> 4-Phospho-L-aspartate + NADPH + H+ (R02291, EC 1.2.1.11). Catalysed by aspartate-semialdehyde dehydrogenase: asd (PD280_17785).
  2-Oxoglutarate => Succinyl-CoA. 2-Oxoglutarate + CoA + NAD+ <=> Succinyl-CoA + CO2 + NADH + H+ (R08549, EC 1.2.1.105). Catalysed by 2-oxoglutarate dehydrogenase E1 component: PD280_21290; dihydrolipoyl dehydrogenase: PD280_04125, lpdA (PD280_17035); 2-oxoglutarate dehydrogenase E2 component (dihydrolipoamide succinyltransferase): odhB (PD280_21285).
  2-Oxoadipate => Glutaryl-CoA. 2-Oxoadipate + CoA + NAD+ <=> Glutaryl-CoA + CO2 + NADH + H+ (R01933, EC 1.2.1.-). Catalysed by dihydrolipoyl dehydrogenase: PD280_04125, lpdA; 2-oxoglutarate dehydrogenase E2 component (dihydrolipoamide succinyltransferase): odhB.
  Pyruvate => Acetyl-CoA. Pyruvate + CoA + NAD+ <=> Acetyl-CoA + CO2 + NADH + H+ (R00209, EC 1.2.1.104). Catalysed by pyruvate dehydrogenase E1 component subunit alpha: pdhA (PD280_04140), pdhA (PD280_18865); dihydrolipoyl dehydrogenase: PD280_04125, lpdA; pyruvate dehydrogenase E2 component (dihydrolipoyllysine-residue acetyltransferase): PD280_17040, PD280_18855.
  3-Methyl-2-oxobutanoic acid => 2-Methylpropanoyl-CoA. 3-Methyl-2-oxobutanoic acid + CoA + NAD+ <=> 2-Methylpropanoyl-CoA + CO2 + NADH + H+ (R01210, EC 1.2.1.25). Catalysed by dihydrolipoyl dehydrogenase: PD280_04125, lpdA.
  (S)-3-Methyl-2-oxopentanoic acid => (S)-2-Methylbutanoyl-CoA. (S)-3-Methyl-2-oxopentanoic acid + CoA + NAD+ <=> (S)-2-Methylbutanoyl-CoA + CO2 + NADH + H+ (R03171, EC 1.2.1.25). Catalysed by dihydrolipoyl dehydrogenase: PD280_04125, lpdA.
  alpha-Isopropylmalate => (2R,3S)-3-Isopropylmalate. (2R,3S)-3-Isopropylmalate <=> alpha-Isopropylmalate (R10170, EC 4.2.1.33). Catalysed by 3-isopropylmalate/(R)-2-methylmalate dehydratase small subunit: leuD.
  4-Methyl-2-oxopentanoate => 3-Methylbutanoyl-CoA. 4-Methyl-2-oxopentanoate + CoA + NAD+ <=> 3-Methylbutanoyl-CoA + CO2 + NADH + H+ (R01651, EC 1.2.1.25). Catalysed by dihydrolipoyl dehydrogenase: PD280_04125, lpdA.

The pathway described above: 2-Oxocarboxylic acid metabolism - Virgibacillus salarius
KEGG pathway vss01210
Class: Pathway map
